A KEGG organism pathway
Organism: Rhodococcus sp. D-6 (Prokaryotes > Bacteria > Actinomycetota > Rhodococcus)
Projected from a reference pathway through KEGG orthologs, so not all of it need apply to this organism.

Reaction sequence 1
1. Catechol => cis,cis-Muconate. Catechol + Oxygen <=> cis,cis-Muconate (R00817, EC 1.13.11.1). Catalysed by catechol 1,2-dioxygenase: catA (RBB84_18210).
2. cis,cis-Muconate <=> (S)-5-Oxo-2,5-dihydrofuran-2-acetate (R06989, EC 5.5.1.1). Catalysed by muconate cycloisomerase: RBB84_18205.
3. (S)-5-Oxo-2,5-dihydrofuran-2-acetate <=> 2-Oxo-2,3-dihydrofuran-5-acetate (R06990, EC 5.3.3.4). Catalysed by muconolactone D-isomerase: catC (RBB84_18200).
4. 2-Oxo-2,3-dihydrofuran-5-acetate => 3-Oxoadipate. 2-Oxo-2,3-dihydrofuran-5-acetate + H2O <=> 3-Oxoadipate (R02991, EC 3.1.1.24). Catalysed by 3-oxoadipate enol-lactonase: RBB84_01755; 3-oxoadipate enol-lactonase / 4-carboxymuconolactone decarboxylase: pcaD (RBB84_18075).

Further reactions
* Cyclohexane-1-carboxylate => trans-4-Hydroxycyclohexanecarboxylate. Cyclohexane-1-carboxylate + 2 Reduced ferredoxin + Oxygen + 2 H+ <=> trans-4-Hydroxycyclohexanecarboxylate + 2 Oxidized ferredoxin + H2O (R13327, EC 1.14.15.40). Catalysed by 3-phenylpropionate/trans-cinnamate dioxygenase ferredoxin reductase component: RBB84_04730, RBB84_22740.
* 2-Hydroxymuconate semialdehyde => 2-Hydroxy-2,4-pentadienoate. 2-Hydroxy-2,4-pentadienoate + Formate <=> 2-Hydroxymuconate semialdehyde + H2O (R02604, EC 3.7.1.9). Catalysed by 2-hydroxymuconate-semialdehyde hydrolase: RBB84_02110.
* 2-Hydroxy-2,4-pentadienoate => 4-Hydroxy-2-oxopentanoate. 2-Hydroxy-2,4-pentadienoate + H2O <=> 4-Hydroxy-2-oxopentanoate (R02601, EC 4.2.1.80). Catalysed by 2-keto-4-pentenoate hydratase: RBB84_17505, RBB84_20265.
* 4-Hydroxy-2-oxopentanoate => Acetaldehyde + Pyruvate. Acetaldehyde + Pyruvate <=> 4-Hydroxy-2-oxopentanoate (R00750, EC 4.1.3.39). Catalysed by 4-hydroxy 2-oxovalerate aldolase: dmpG (RBB84_17305), dmpG (RBB84_20255).
* Acetaldehyde <=> Acetyl-CoA. Acetaldehyde + CoA + NAD+ <=> Acetyl-CoA + NADH + H+ (R00228, EC 1.2.1.10). Catalysed by acetaldehyde dehydrogenase: RBB84_17300, RBB84_20260.
* 2-Hydroxymuconate semialdehyde => 2-Hydroxymuconate. 2-Hydroxymuconate semialdehyde + NAD+ + H2O <=> 2-Hydroxymuconate + NADH + H+ (R02762, EC 1.2.1.85). Catalysed by aminomuconate-semialdehyde/2-hydroxymuconate-6-semialdehyde dehydrogenase: RBB84_17310.
* 2-Hydroxymuconate <=> gamma-Oxalocrotonate (R03966, EC 5.3.2.6). Catalysed by 4-oxalocrotonate tautomerase: RBB84_09265, RBB84_17495.
* gamma-Oxalocrotonate => 2-Hydroxy-2,4-pentadienoate. gamma-Oxalocrotonate <=> 2-Hydroxy-2,4-pentadienoate + CO2 (R02602, EC 4.1.1.77). Catalysed by 2-oxo-3-hexenedioate decarboxylase: RBB84_17500.
* 2-Maleylacetate => 3-Oxoadipate. 3-Oxoadipate + NAD+ <=> 2-Maleylacetate + NADH + H+ (R02988, EC 1.3.1.32). Catalysed by maleylacetate reductase: RBB84_01150.
* 3-Oxoadipyl-CoA => Succinyl-CoA + Acetyl-CoA. Succinyl-CoA + Acetyl-CoA <=> CoA + 3-Oxoadipyl-CoA (R00829, EC 2.3.1.16). Catalysed by acetyl-CoA acyltransferase: RBB84_04825, RBB84_20200, RBB84_21880, RBB84_23770, RBB84_23995.
* 2-Maleylacetate => 3-Oxoadipate. 3-Oxoadipate + NADP+ <=> 2-Maleylacetate + NADPH + H+ (R02989, EC 1.3.1.32). Catalysed by maleylacetate reductase: RBB84_01150.
* 3,4-Dihydroxybenzoate => 3-Carboxy-cis,cis-muconate. 3,4-Dihydroxybenzoate + Oxygen <=> 3-Carboxy-cis,cis-muconate (R01631, EC 1.13.11.3). Catalysed by protocatechuate 3,4-dioxygenase, alpha subunit: pcaG (RBB84_05140); protocatechuate 3,4-dioxygenase, beta subunit: pcaH (RBB84_05145).
* 3-Carboxy-cis,cis-muconate => 2-Carboxy-2,5-dihydro-5-oxofuran-2-acetate. 2-Carboxy-2,5-dihydro-5-oxofuran-2-acetate <=> 3-Carboxy-cis,cis-muconate (R03307, EC 5.5.1.2). Catalysed by 3-carboxy-cis,cis-muconate cycloisomerase: pcaB (RBB84_18070).
* 2-Carboxy-2,5-dihydro-5-oxofuran-2-acetate <=> 2-Oxo-2,3-dihydrofuran-5-acetate. 2-Carboxy-2,5-dihydro-5-oxofuran-2-acetate <=> 2-Oxo-2,3-dihydrofuran-5-acetate + CO2 (R03470, EC 4.1.1.44). Catalysed by 4-carboxymuconolactone decarboxylase: RBB84_01670; 3-oxoadipate enol-lactonase / 4-carboxymuconolactone decarboxylase: pcaD.
* 4-Hydroxybenzoate <=> 3,4-Dihydroxybenzoate. 4-Hydroxybenzoate + Oxygen + NADPH + H+ <=> 3,4-Dihydroxybenzoate + NADP+ + H2O (R01298, EC 1.14.13.2). Catalysed by p-hydroxybenzoate 3-monooxygenase: RBB84_20495.
* Pimeloyl-CoA => 6-Carboxyhex-2-enoyl-CoA. Pimeloyl-CoA + NAD+ <=> 6-Carboxyhex-2-enoyl-CoA + NADH + H+ (R05311, EC 1.3.1.62). Catalysed by pimeloyl-CoA dehydrogenase large subunit: RBB84_20790; pimeloyl-CoA dehydrogenase small subunit: RBB84_22305.
* 3-Hydroxypimeloyl-CoA => 3-Oxopimeloyl-CoA. 3-Hydroxypimeloyl-CoA + NAD+ <=> 3-Oxopimeloyl-CoA + NADH + H+ (R05305, EC 1.1.1.35). Catalysed by 3-hydroxyacyl-CoA dehydrogenase / enoyl-CoA hydratase / 3-hydroxybutyryl-CoA epimerase: RBB84_22815.
* 3-Oxopimeloyl-CoA => Glutaryl-CoA. 3-Oxopimeloyl-CoA + CoA <=> Glutaryl-CoA + Acetyl-CoA (R05586, EC 2.3.1.16). Catalysed by acetyl-CoA acyltransferase: RBB84_04825, RBB84_20200, RBB84_21880, RBB84_23770, RBB84_23995.
* Glutaryl-CoA => Crotonoyl-CoA. Glutaryl-CoA + Electron-transferring flavoprotein <=> Crotonoyl-CoA + Reduced electron-transferring flavoprotein + CO2 (R02488, EC 1.3.8.6). Catalysed by glutaryl-CoA dehydrogenase: RBB84_17990.
* Crotonoyl-CoA => (S)-3-Hydroxybutanoyl-CoA. (S)-3-Hydroxybutanoyl-CoA <=> Crotonoyl-CoA + H2O (R03026, EC 4.2.1.17). Catalysed by enoyl-CoA hydratase: RBB84_04030, RBB84_10835; 3-hydroxyacyl-CoA dehydrogenase / enoyl-CoA hydratase / 3-hydroxybutyryl-CoA epimerase: RBB84_22815.
* (S)-3-Hydroxybutanoyl-CoA => Acetoacetyl-CoA. (S)-3-Hydroxybutanoyl-CoA + NADP+ <=> Acetoacetyl-CoA + NADPH + H+ (R01976, EC 1.1.1.157). Catalysed by 3-hydroxybutyryl-CoA dehydrogenase: RBB84_11065, RBB84_14475, RBB84_16960.
* Acetoacetyl-CoA => Acetyl-CoA. 2 Acetyl-CoA <=> CoA + Acetoacetyl-CoA (R00238, EC 2.3.1.16, 2.3.1.9). Catalysed by acetyl-CoA C-acetyltransferase: RBB84_01210, RBB84_03800, RBB84_04290, RBB84_16265, RBB84_18085, RBB84_19580, RBB84_19590, RBB84_20175, RBB84_22810, RBB84_23835, RBB84_24020; acetyl-CoA acyltransferase: RBB84_04825, RBB84_20200, RBB84_21880, RBB84_23770, RBB84_23995.
* Benzoate => (1R,6S)-1,6-Dihydroxycyclohexa-2,4-diene-1-carboxylate. Benzoate + NADH + H+ + Oxygen <=> (1R,6S)-1,6-Dihydroxycyclohexa-2,4-diene-1-carboxylate + NAD+ (R05621, EC 1.14.12.10). Catalysed by benzoate/toluate 1,2-dioxygenase subunit alpha: benA (RBB84_18260); benzoate/toluate 1,2-dioxygenase subunit beta: benB (RBB84_18265); benzoate/toluate 1,2-dioxygenase reductase component: benC (RBB84_18270).
* (1R,6S)-1,6-Dihydroxycyclohexa-2,4-diene-1-carboxylate => Catechol. (1R,6S)-1,6-Dihydroxycyclohexa-2,4-diene-1-carboxylate + NAD+ <=> Catechol + NADH + CO2 + H+ (R00813, EC 1.3.1.25). Catalysed by dihydroxycyclohexadiene carboxylate dehydrogenase: benD (RBB84_18275).
* Benzoate => (1R,6S)-1,6-Dihydroxycyclohexa-2,4-diene-1-carboxylate. Benzoate + NADPH + H+ + Oxygen <=> (1R,6S)-1,6-Dihydroxycyclohexa-2,4-diene-1-carboxylate + NADP+ (R05622, EC 1.14.12.10). Catalysed by benzoate/toluate 1,2-dioxygenase subunit alpha: benA; benzoate/toluate 1,2-dioxygenase subunit beta: benB; benzoate/toluate 1,2-dioxygenase reductase component: benC.

Name of this pathway: Benzoate degradation - Rhodococcus sp. D-6
KEGG pathway rhox00362
Class: Metabolism > Xenobiotics biodegradation and metabolism

Modules complete in this genome
* Benzoate degradation, benzoate => catechol / methylbenzoate => methylcatechol (M00551)
* Catechol ortho-cleavage, catechol => 3-oxoadipate (M00568)
